Transport, Outer Membrane Porin in Agrobacterium rhizogenes OK036
Subsystem of EMBL GEMs Agrobacterium rhizogenes OK036, a genome-scale metabolic model of Agrobacterium rhizogenes OK036. It holds 102 reactions and 6 genes.
The model file names no subsystems; reactions are grouped by the subsystem or pathway that their identifiers have in BiGG, VMH, KEGG or MetaCyc, so a group may be only a fragment of its pathway.

1. 23cAMP transport via diffusion (extracellular to periplasm) (23CAMPtex)
   2',3'-Cyclic AMP [extracellular space] <=> 2',3'-Cyclic AMP [periplasm]

2. 23cCMP transport via diffusion (extracellular to periplasm) (23CCMPtex)
   2',3'-Cyclic CMP [extracellular space] <=> 2',3'-Cyclic CMP [periplasm]

3. 23cGMP transport via diffusion (extracellular to periplasm) (23CGMPtex)
   2',3'-Cyclic GMP [extracellular space] <=> 2',3'-Cyclic GMP [periplasm]

4. 23cUMP transport via diffusion (extracellular to periplasm) (23CUMPtex)
   2',3'-Cyclic UMP [extracellular space] <=> 2',3'-Cyclic UMP [periplasm]

5. D Glycerate 2 phosphate transport via diffusion extracellular to periplasm (2PGtex)
   D-Glycerate 2-phosphate [extracellular space] <=> D-Glycerate 2-phosphate [periplasm]
   Genes: WP_034485976.1

6. 3 hydroxyphenylacetic acid transport via diffusion extracellular to periplasm (3hoxpactex)
   3 Hydroxyphenylacetic acid [extracellular space] <=> 3 Hydroxyphenylacetic acid [periplasm]
   Genes: WP_034482438.1 or WP_034485976.1

7. 3 Phospho D glycerate transport via diffusion extracellular to periplasm (3PGtex)
   3-Phospho-D-glycerate [extracellular space] <=> 3-Phospho-D-glycerate [periplasm]
   Genes: WP_034485976.1

8. Cisaconitat transport via diffusion extracellular to periplasm (ACONCtex)
   Cis-Aconitate [extracellular space] <=> Cis-Aconitate [periplasm]
   Genes: WP_034485976.1

9. Acetate transport via diffusion (extracellular to periplasm) (ACtex)
   Acetate [extracellular space] <=> Acetate [periplasm]
   Genes: WP_034477638.1 or WP_034477891.1

10. Adenine transport via diffusion (extracellular to periplasm) (ADEtex)
   Adenine [extracellular space] <=> Adenine [periplasm]

11. Agmatine transport via diffusion (extracellular to periplasm) (AGMtex)
   Agmatine [extracellular space] <=> Agmatine [periplasm]

12. GlcNAc-anhMurNAc transport via diffusion (extracellular to periplasm) (ANHGMtex)
   N-Acetyl-D-glucosamine(anhydrous)N-Acetylmuramic acid [extracellular space] <=> N-Acetyl-D-glucosamine(anhydrous)N-Acetylmuramic acid [periplasm]

13. L-arginine transport via diffusion (extracellular to periplasm) (ARGtex)
   L-Arginine [extracellular space] <=> L-Arginine [periplasm]

14. Arsenite transport via diffusion (extracellular to periplasm) (ASO3tex)
   Arsenite [extracellular space] <=> Arsenite [periplasm]

15. L-aspartate transport via diffusion (extracellular to periplasm) (ASPtex)
   L-Aspartate [extracellular space] <=> L-Aspartate [periplasm]

16. Butanesulfonate transport via diffusion (extracellular to periplasm) (BUTSO3tex)
   Butanesulfonate [extracellular space] <=> Butanesulfonate [periplasm]
   Genes: WP_034477638.1 or WP_034477891.1

17. Butyrate transport via diffusion (extracellular to periplasm) (BUTtex)
   Butyrate (n-C4:0) [extracellular space] <=> Butyrate (n-C4:0) [periplasm]
   Genes: WP_034477638.1 or WP_034477891.1

18. Calcium (Ca+2) transport via diffusion (extracellular to periplasm) (CA2tex), EC 3.6.3.8
   Calcium [extracellular space] <=> Calcium [periplasm]
   Genes: WP_034477638.1 or WP_034477891.1

19. Cadmium (Cd+2) transport via diffusion (extracellular to periplasm) (CD2tex)
   Cadmium [extracellular space] <=> Cadmium [periplasm]
   Genes: WP_034477638.1 or WP_034477891.1

20. Choline transport via diffusion (extracellular to periplasm) (CHLtex)
   Choline [extracellular space] <=> Choline [periplasm]

21. Citrate transport via diffusion (extracellular to periplasm) (CITtex)
   Citrate [extracellular space] <=> Citrate [periplasm]

22. Cellobiose transport transport via diffusion extracellular to periplasm (CLBtex)
   Cellobiose [extracellular space] <=> Cellobiose [periplasm]
   Genes: WP_034482438.1 or WP_034485976.1

23. Cellobiose transport via permease (CLBtpp)
   Cellobiose [periplasm] => Cellobiose [cytosol]

24. Chloride (Cl-1) transport via diffusion (extracellular to periplasm) (CLtex)
   Chloride [extracellular space] <=> Chloride [periplasm]
   Genes: WP_034477638.1 or WP_034477891.1

25. CO2 transport via diffusion (extracellular to periplasm) (CO2tex)
   CO2 [extracellular space] <=> CO2 [periplasm]
   Genes: WP_034477638.1 or WP_034477891.1

26. Cobalt (Co+2) transport via diffusion (extracellular to periplasm) (COBALT2tex)
   Co2+ [extracellular space] <=> Co2+ [periplasm]
   Genes: WP_034477638.1 or WP_034477891.1

27. L-carnitine transport via diffusion (extracellular to periplasm) (CRNtex)
   L-Carnitine [extracellular space] <=> L-Carnitine [periplasm]

28. Copper (Cu+2) transport via diffusion (extracellular to periplasm) (CU2tex)
   Cu2+ [extracellular space] <=> Cu2+ [periplasm]
   Genes: WP_034477638.1 or WP_034477891.1

29. Copper (Cu+1) transport via diffusion (extracellular to periplasm) (CUtex)
   Cu+ [extracellular space] <=> Cu+ [periplasm]
   Genes: WP_034477638.1 or WP_034477891.1

30. D-Alanine transport via diffusion (extracellular to periplasm) (DALAtex)
   D-Alanine [extracellular space] <=> D-Alanine [periplasm]

31. D-arabinose transport via diffusion (extracellular to periplasm) (DARBtex)
   D Arabinose [extracellular space] <=> D Arabinose [periplasm]
   Genes: WP_034482438.1 or WP_034485976.1

32. Decanoate transport via diffusion (extracellular to periplasm) (DCAtex)
   Decanoate (n-C10:0) [extracellular space] <=> Decanoate (n-C10:0) [periplasm]

33. Deoxyribose transport via diffusion extracellular to periplasm (DRIBtex)
   Deoxyribose [extracellular space] <=> Deoxyribose [periplasm]
   Genes: WP_034485976.1

34. Ethanesulfonate transport via diffusion (extracellular to periplasm) (ETHSO3tex)
   Ethanesulfonate [extracellular space] <=> Ethanesulfonate [periplasm]
   Genes: WP_034477638.1 or WP_034477891.1

35. Ethanol transport via diffusion (extracellular to periplasm) (ETOHtex)
   Ethanol [extracellular space] <=> Ethanol [periplasm]
   Genes: WP_034477638.1 or WP_034477891.1

36. Iron (II) transport via diffusion (extracellular to periplasm) (FE2tex)
   Fe2+ [extracellular space] <=> Fe2+ [periplasm]
   Genes: WP_034477638.1 or WP_034477891.1

37. Iron (III) transport via diffusion (extracellular to periplasm) (FE3tex)
   Fe3+ [extracellular space] <=> Fe3+ [periplasm]
   Genes: WP_034477638.1 or WP_034477891.1

38. Formamide transport via diffusion extracellular to periplasm (FOAMtex)
   Formamide [extracellular space] <=> Formamide [periplasm]
   Genes: WP_034485976.1

39. Formate transport via diffusion (extracellular to periplasm) (FORtex)
   Formate [extracellular space] <=> Formate [periplasm]
   Genes: WP_034477638.1 or WP_034477891.1

40. D-fructose transport via diffusion (extracellular to periplasm) (FRUtex)
   D-Fructose [extracellular space] <=> D-Fructose [periplasm]

41. Fumarate transport via diffusion (extracellular to periplasm) (FUMtex)
   Fumarate [extracellular space] <=> Fumarate [periplasm]

42. Glycero-3-phosphocholine transport via diffusion (extracellular to periplasm) (G3PCtex)
   Sn-Glycero-3-phosphocholine [extracellular space] <=> Sn-Glycero-3-phosphocholine [periplasm]

43. Glycero-3-phospho-1-inositol transport via diffusion (extracellular to periplasm) (G3PItex)
   Sn-Glycero-3-phospho-1-inositol [extracellular space] <=> Sn-Glycero-3-phospho-1-inositol [periplasm]

44. Glycerophosphserine transport via diffusion (extracellular to periplasm) (G3PStex)
   Glycerophosphoserine [extracellular space] <=> Glycerophosphoserine [periplasm]

45. L-galactonate transport via diffusion (extracellular to periplasm) (GALCTNLtex)
   L-Galactonate [extracellular space] <=> L-Galactonate [periplasm]

46. D-galactarte transport via diffusion (extracellular to periplasm) (GALCTtex)
   D-Galactarate [extracellular space] <=> D-Galactarate [periplasm]

47. D-galacturonate transport via diffusion (extracellular to periplasm) (GALURtex)
   D-Galacturonate [extracellular space] <=> D-Galacturonate [periplasm]
   Genes: WP_034477638.1 or WP_034477891.1

48. D-glucarate transport via diffusion (extracellular to periplasm) (GLCRtex)
   D-Glucarate [extracellular space] <=> D-Glucarate [periplasm]

49. D-glucuronat transport via diffusion (extracellular to periplasm) (GLCURtex)
   D-Glucuronate [extracellular space] <=> D-Glucuronate [periplasm]
   Genes: WP_034477638.1 or WP_034477891.1

50. Glycine betaine transport via diffusion (extracellular to periplasm) (GLYBtex)
   Glycine betaine [extracellular space] <=> Glycine betaine [periplasm]

51. Glycerol-2-phosphate transport via diffusion (extracellular to periplasm) (GLYC2Ptex)
   Glycerol 2-phosphate [extracellular space] <=> Glycerol 2-phosphate [periplasm]

52. D-glycerate transport via diffusion (extracellular to periplasm) (GLYCAtex)
   (R)-Glycerate [extracellular space] <=> (R)-Glycerate [periplasm]

53. Glycerol transport via diffusion (extracellular to periplasm) (GLYCtex)
   Glycerol [extracellular space] <=> Glycerol [periplasm]
   Genes: WP_034477638.1 or WP_034477891.1

54. Glycine transport via diffusion (extracellular to periplasm) (GLYtex)
   Glycine [extracellular space] <=> Glycine [periplasm]

55. Guanosine transport via diffusion (extracellular to periplasm) (GSNtex)
   Guanosine [extracellular space] <=> Guanosine [periplasm]

56. H2O transport via diffusion (extracellular to periplasm) (H2Otex)
   H2O [extracellular space] <=> H2O [periplasm]
   Genes: WP_034476046.1 or WP_034476146.1 or WP_034477638.1 or WP_034477891.1 (can also be spontaneous)

57. H2s transport via diffusion (extracellular to periplasm) (H2Stex)
   Hydrogen sulfide [extracellular space] <=> Hydrogen sulfide [periplasm]

58. Hydrogen transport via diffusion (extracellular to periplasm) (H2tex)
   H2 [extracellular space] <=> H2 [periplasm]
   Genes: WP_034477638.1 or WP_034477891.1

59. Proton transport via diffusion (extracellular to periplasm) (Htex)
   H+ [extracellular space] <=> H+ [periplasm]
   Genes: WP_034477638.1 or WP_034477891.1

60. Hypoxanthine transport via diffusion (extracellular to periplasm) (HYXNtex)
   Hypoxanthine [extracellular space] <=> Hypoxanthine [periplasm]
   Genes: WP_034477638.1 or WP_034477891.1

61. Citrate transport via diffusion extracellular to periplasm (ICITtex)
   Isocitrate [extracellular space] <=> Isocitrate [periplasm]
   Genes: WP_034485976.1

62. L-isoleucine transport via diffusion (extracellular to periplasm) (ILEtex)
   L-Isoleucine [extracellular space] <=> L-Isoleucine [periplasm]
   Genes: WP_034477638.1 or WP_034477891.1

63. Isethionate transport via diffusion (extracellular to periplasm) (ISETACtex)
   Isethionic acid [extracellular space] <=> Isethionic acid [periplasm]
   Genes: WP_034477638.1 or WP_034477891.1

64. Potassium transport via diffusion (extracellular to periplasm) (Ktex)
   Potassium [extracellular space] <=> Potassium [periplasm]
   Genes: WP_034477638.1 or WP_034477891.1

65. L-leucine transport via diffusion (extracellular to periplasm) (LEUtex)
   L-Leucine [extracellular space] <=> L-Leucine [periplasm]
   Genes: WP_034477638.1 or WP_034477891.1

66. L-lysine transport via diffusion (extracellular to periplasm) (LYStex)
   L-Lysine [extracellular space] <=> L-Lysine [periplasm]
   Genes: WP_034477638.1 or WP_034477891.1

67. D-Malate transport via diffusion (extracellular to periplasm) (MALDtex)
   D-Malate [extracellular space] <=> D-Malate [periplasm]

68. Malate transport via diffusion (extracellular to periplasm) (MALtex)
   L-Malate [extracellular space] <=> L-Malate [periplasm]

69. Methanol transport via diffusion (extracellular to periplasm) (MEOHtex)
   Methanol [extracellular space] <=> Methanol [periplasm]
   Genes: WP_034477638.1 or WP_034477891.1

70. L-methionine transport via diffusion (extracellular to periplasm) (METtex)
   L-Methionine [extracellular space] <=> L-Methionine [periplasm]

71. Magnesium (Mg+2) transport via diffusion (extracellular to periplasm) (MG2tex)
   Magnesium [extracellular space] <=> Magnesium [periplasm]
   Genes: WP_034477638.1 or WP_034477891.1

72. Manganese (Mn+2) transport via diffusion (extracellular to periplasm) (MNtex)
   Mn2+ [extracellular space] <=> Mn2+ [periplasm]
   Genes: WP_034477638.1 or WP_034477891.1

73. Molybdate transport via diffusion (extracellular to periplasm) (MOBDtex)
   Molybdate [extracellular space] <=> Molybdate [periplasm]
   Genes: WP_034477638.1 or WP_034477891.1

74. Methanesulfonate transport via diffusion (extracellular to periplasm) (MSO3tex)
   Methanesulfonate [extracellular space] <=> Methanesulfonate [periplasm]
   Genes: WP_034477638.1 or WP_034477891.1

75. Sodium transport via diffusion (extracellular to periplasm) (NAtex)
   Sodium [extracellular space] <=> Sodium [periplasm]
   Genes: WP_034477638.1 or WP_034477891.1

76. Ammonia transport via diffusion (extracellular to periplasm) (NH4tex)
   Ammonium [extracellular space] <=> Ammonium [periplasm]
   Genes: WP_034477638.1 or WP_034477891.1 (can also be spontaneous)

77. Nickel transport via diffusion (extracellular to periplasm) (NI2tex)
   Nickel [extracellular space] <=> Nickel [periplasm]
   Genes: WP_034477638.1 or WP_034477891.1

78. Nitrite transport via diffusion (extracellular to periplasm) (NO2tex)
   Nitrite [extracellular space] <=> Nitrite [periplasm]
   Genes: WP_034477638.1 or WP_034477891.1

79. Nitrate transport via diffusion (extracellular to periplasm) (NO3tex)
   Nitrate [extracellular space] <=> Nitrate [periplasm]
   Genes: WP_034477638.1 or WP_034477891.1

80. Oxaloacetate transport via diffusion extracellular to periplasm (OAAtex), EC 5.3.2.2
   Oxaloacetate [extracellular space] <=> Oxaloacetate [periplasm]
   Genes: WP_034485976.1

81. Octanoate transport via diffusion (extracellular to periplasm) (OCTAtex)
   Octanoate (n-C8:0) [extracellular space] <=> Octanoate (n-C8:0) [periplasm]

82. Orotate transport via diffusion (extracellular to periplasm) (OROTtex)
   Orotate [extracellular space] <=> Orotate [periplasm]

83. L-phenylalanine transport via diffusion (extracellular to periplasm) (PHEtex)
   L-Phenylalanine [extracellular space] <=> L-Phenylalanine [periplasm]

84. Phosphate transport via diffusion (extracellular to periplasm) (PItex)
   Phosphate [extracellular space] <=> Phosphate [periplasm]
   Genes: WP_034477638.1 or WP_034477891.1

85. L-Prolinylglycine transport via diffusion (extracellular to periplasm) (PROGLYtex)
   L-Prolinylglycine [extracellular space] <=> L-Prolinylglycine [periplasm]

86. Pyruvate transport via diffusion (extracellular to periplasm) (PYRtex)
   Pyruvate [extracellular space] <=> Pyruvate [periplasm]
   Genes: WP_034477638.1 or WP_034477891.1

87. Raffinose transport transport via diffusion extracellular to periplasm (RAFFtex)
   Raffinose [extracellular space] <=> Raffinose [periplasm]
   Genes: WP_034482438.1 or WP_034485976.1

88. Ribose transport via diffusion (extracellular to periplasm) (RIBtex)
   D-Ribose [extracellular space] <=> D-Ribose [periplasm]

89. L-serine transport via diffusion (extracellular to periplasm) (SERtex)
   L-Serine [extracellular space] <=> L-Serine [periplasm]

90. Shikimate transport via diffusion (extracellular to periplasm) (SKMtex)
   Shikimate [extracellular space] <=> Shikimate [periplasm]

91. Sulfite transport via diffusion (extracellular to periplasm) (SO3tex)
   Sulfite [extracellular space] <=> Sulfite [periplasm]
   Genes: WP_034477638.1 or WP_034477891.1

92. Sulfate transport via diffusion (extracellular to periplasm) (SO4tex)
   Sulfate [extracellular space] <=> Sulfate [periplasm]
   Genes: WP_034477638.1 or WP_034477891.1

93. Spermidine transport via diffusion (extracellular to periplasm) (SPMDtex)
   Spermidine [extracellular space] <=> Spermidine [periplasm]

94. Sucrose transport transport via diffusion (extracellular to periplasm) (SUCRtex)
   Sucrose [extracellular space] <=> Sucrose [periplasm]

95. Sulfoaceate transport via diffusion (extracellular to periplasm) (SULFACtex)
   Sulfoacetate [extracellular space] <=> Sulfoacetate [periplasm]
   Genes: WP_034477638.1 or WP_034477891.1

96. D-tartrate transport via diffusion (extracellular to periplasm) (TARTRDtex)
   D-tartrate [extracellular space] <=> D-tartrate [periplasm]

97. Taurine transport via diffusion (extracellular to periplasm) (TAURtex)
   Taurine [extracellular space] <=> Taurine [periplasm]
   Genes: WP_034477638.1 or WP_034477891.1

98. Tetrathionate transport via diffusion extracellular to periplasm (TETtex)
   Tetrathionate [extracellular space] <=> Tetrathionate [periplasm]
   Genes: WP_034485976.1

99. Thiosulfate transport via diffusion (extracellular to periplasm) (TSULtex)
   Thiosulfate [extracellular space] <=> Thiosulfate [periplasm]
   Genes: WP_034477638.1 or WP_034477891.1

100. L-valine transport via diffusion (extracellular to periplasm) (VALtex)
   L-Valine [extracellular space] <=> L-Valine [periplasm]
   Genes: WP_034477638.1 or WP_034477891.1

101. D-xylose transport via diffusion (extracellular to periplasm) (XYLtex)
   D-Xylose [extracellular space] <=> D-Xylose [periplasm]

102. Zinc (Zn+2) transport via diffusion (extracellular to periplasm) (Zn2tex)
   Zinc [extracellular space] <=> Zinc [periplasm]
   Genes: WP_034477638.1 or WP_034477891.1